One subsystem of C_scindens_ATCC35704 (cumbof/muODE), a genome-scale metabolic model of an organism or community that the file does not name: 84 reactions and 8 genes.

1. Propanoyl-CoA:carbon-dioxide ligase (ADP-forming), EC 6.4.1.3
   ATP + H2CO3 + Propionyl-CoA → Phosphate + H+ + ADP + D-methylmalonyl-CoA  (cytosol)
   Genes: CP036170_1_3153

2. Dodecanoyl-[acyl-carrier protein]:malonyl-CoA C-acyltransferase(decarboxylating, oxoacyl- and enoyl-reducing), EC 1.3.1.9
   H+ + NADH + (2E)-Dodecenoyl-[acp] → NAD + Dodecanoyl-ACP  (cytosol)
   Genes: CP036170_1_1381 or CP036170_1_591

3. dodecanoyl-[acyl-carrier-protein]:malonyl-[acyl-carrier-protein] C-acyltransferase (decarboxylating), EC 2.3.1.179, 2.3.1.41
   H+ + Dodecanoyl-ACP + Malonyl-acyl-carrierprotein- → CO2 + 3-oxotetradecanoyl-acp + ACP  (cytosol)
   Genes: CP036170_1_1381 or CP036170_1_588 or CP036170_1_589 or CP036170_1_593

4. (3R)-3-Hydroxytetradecanoyl-[acyl-carrier-protein]:NADP+ oxidoreductase, EC 1.1.1.100
   NADP + HMA ⇌ H+ + NADPH + 3-oxotetradecanoyl-acp  (cytosol)
   Genes: CP036170_1_1381 or CP036170_1_589

5. acetyl-CoA:[acyl-carrier-protein] S-acetyltransferase, EC 2.3.1.180
   Acetyl-CoA + ACP ⇌ CoA + Acetyl-ACP  (cytosol)
   Genes: CP036170_1_1381 or CP036170_1_589 or CP036170_1_593

6. Acyl-[acyl-carrier-protein]:malonyl-[acyl-carrier-protein] C-acyltransferase (decarboxylating), EC 2.3.1.179, 2.3.1.41
   H+ + Malonyl-acyl-carrierprotein- + Acetyl-ACP → CO2 + Acetoacetyl-ACP + ACP  (cytosol)
   Genes: CP036170_1_1381 or CP036170_1_588 or CP036170_1_589 or CP036170_1_593

7. (3R)-3-Hydroxybutanoyl-[acyl-carrier protein]:NADP+ oxidoreductase, EC 1.1.1.100
   NADP + (R)-3-Hydroxybutanoyl-[acyl-carrier protein] ⇌ H+ + NADPH + Acetoacetyl-ACP  (cytosol)
   Genes: CP036170_1_1381 or CP036170_1_589

8. Malonyl-CoA:[acyl-carrier-protein] S-malonyltransferase, EC 2.3.1.39
   Malonyl-CoA + ACP → CoA + Malonyl-acyl-carrierprotein-  (cytosol)
   Genes: CP036170_1_1381 or CP036170_1_589 or CP036170_1_590

9. Octanoyl-[acyl-carrier protein]:malonyl-[acyl-carrier-protein] C-acyltransferase (decarboxylating), EC 2.3.1.179, 2.3.1.41
   H+ + Octanoyl-ACP + Malonyl-acyl-carrierprotein- → CO2 + 3-oxodecanoyl-acp + ACP  (cytosol)
   Genes: CP036170_1_1381 or CP036170_1_588 or CP036170_1_589 or CP036170_1_593

10. (3R)-3-Hydroxydecanoyl-[acyl-carrier-protein]:NADP+ oxidoreductase, EC 1.1.1.100
   H+ + NADPH + 3-oxodecanoyl-acp → NADP + (R)-3-Hydroxydecanoyl-[acyl-carrier protein]  (cytosol)
   Genes: CP036170_1_1381 or CP036170_1_589

11. (3R)-3-Hydroxybutanoyl-[acyl-carrier-protein] hydro-lyase, EC 2.3.1.85, 2.3.1.86
   (R)-3-Hydroxydecanoyl-[acyl-carrier protein] ⇌ H2O + (2E)-Decenoyl-[acp]  (cytosol)
   Genes: CP036170_1_1381 or CP036170_1_589

12. Decanoyl-[acyl-carrier protein]:malonyl-CoA C-acyltransferase(decarboxylating, oxoacyl- and enoyl-reducing), EC 1.3.1.9
   H+ + NADH + (2E)-Decenoyl-[acp] → NAD + Decanoyl-ACP  (cytosol)
   Genes: CP036170_1_1381 or CP036170_1_591

13. Decanoyl-[acyl-carrier protein]:malonyl-[acyl-carrier-protein] C-acyltransferase (decarboxylating), EC 2.3.1.179, 2.3.1.41
   H+ + Decanoyl-ACP + Malonyl-acyl-carrierprotein- → CO2 + 3-oxododecanoyl-acp + ACP  (cytosol)
   Genes: CP036170_1_1381 or CP036170_1_588 or CP036170_1_589 or CP036170_1_593

14. (3R)-3-Hydroxydodecanoyl-[acyl-carrier-protein]:NADP+ oxidoreductase, EC 1.1.1.100
   NADP + D-3-Hydroxydodecanoyl-[acp] ⇌ H+ + NADPH + 3-oxododecanoyl-acp  (cytosol)
   Genes: CP036170_1_1381 or CP036170_1_589

15. Tetradecanoyl-[acyl-carrier protein]:malonyl-[acyl-carrier-protein] C-acyltransferase (decarboxylating), EC 2.3.1.179, 2.3.1.41
   H+ + Myristoyl-ACP + Malonyl-acyl-carrierprotein- → CO2 + 3-oxohexadecanoyl-acp + ACP  (cytosol)
   Genes: CP036170_1_1381 or CP036170_1_588 or CP036170_1_589 or CP036170_1_593

16. (3R)-3-Hydroxypalmitoyl-[acyl-carrier-protein]:NADP+ oxidoreductase, EC 1.1.1.100
   NADP + R-3-hydroxypalmitoyl-acyl-carrierprotein- ⇌ H+ + NADPH + 3-oxohexadecanoyl-acp  (cytosol)
   Genes: CP036170_1_1381 or CP036170_1_589

17. butyryl-[acyl-carrier protein]:malonyl-[acyl-carrier-protein] C-acyltransferase (decarboxylating), EC 2.3.1.179, 2.3.1.41
   H+ + Butyryl-ACP + Malonyl-acyl-carrierprotein- → CO2 + 3-Oxohexanoyl-[acp] + ACP  (cytosol)
   Genes: CP036170_1_1381 or CP036170_1_588 or CP036170_1_589 or CP036170_1_593

18. (3R)-3-Hydroxyhexanoyl-[acyl-carrier-protein]:NADP+ oxidoreductase, EC 1.1.1.100
   NADP + D-3-Hydroxyhexanoyl-[acp] ⇌ H+ + NADPH + 3-Oxohexanoyl-[acp]  (cytosol)
   Genes: CP036170_1_1381 or CP036170_1_589

19. hexanoyl-[acyl-carrier protein]:malonyl-[acyl-carrier-protein] C-acyltransferase (decarboxylating), EC 2.3.1.179, 2.3.1.41
   H+ + Hexanoyl-ACP + Malonyl-acyl-carrierprotein- → CO2 + 3-oxooctanoyl-acp + ACP  (cytosol)
   Genes: CP036170_1_1381 or CP036170_1_588 or CP036170_1_589 or CP036170_1_593

20. (3R)-3-Hydroxyoctanoyl-[acyl-carrier-protein]:NADP+ oxidoreductase, EC 1.1.1.100
   NADP + (R)-3-Hydroxyoctanoyl-[acyl-carrier protein] ⇌ H+ + NADPH + 3-oxooctanoyl-acp  (cytosol)
   Genes: CP036170_1_1381 or CP036170_1_589

21. 3-oxoacyl-[acyl-carrier-protein] synthase (n-C12:1), EC 2.3.1.179, 2.3.1.41
   H+ + Malonyl-acyl-carrierprotein- + cis-dec-3-enoyl-[acyl-carrier protein] → CO2 + ACP + 3-oxo-cis-dodec-5-enoyl-[acyl-carrier protein]  (cytosol)
   Genes: CP036170_1_588

22. 3-oxoacyl-[acyl-carrier-protein] reductase (n-C12:1), EC 1.1.1.100
   H+ + NADPH + 3-oxo-cis-dodec-5-enoyl-[acyl-carrier protein] ⇌ NADP + (R)-3-hydroxy-cis-dodec-5-enoyl-[acyl-carrier protein]  (cytosol)
   Genes: CP036170_1_589

23. 3-hydroxyacyl-[acyl-carrier-protein] dehydratase (n-C12:1), EC 4.2.1.59
   (R)-3-hydroxy-cis-dodec-5-enoyl-[acyl-carrier protein] → H2O + trans-3-cis-5-dodecenoyl-[acyl-carrier protein]  (cytosol)

24. enoyl-[acyl-carrier-protein] reductase (NADH) (n-C12:1), EC 1.3.1.9
   H+ + NADH + trans-3-cis-5-dodecenoyl-[acyl-carrier protein] ⇌ NAD + cis-dodec-5-enoyl-[acyl-carrier protein]  (cytosol)
   Genes: CP036170_1_591

25. 3-oxoacyl-[acyl-carrier-protein] synthase (n-C14:1), EC 2.3.1.179, 2.3.1.41
   H+ + Malonyl-acyl-carrierprotein- + cis-dodec-5-enoyl-[acyl-carrier protein] → CO2 + ACP + 3-oxo-cis-myristol-7-eoyl-[acyl-carrier protein]  (cytosol)
   Genes: CP036170_1_588

26. 3-oxoacyl-[acyl-carrier-protein] reductase (n-C14:1), EC 1.1.1.100
   H+ + NADPH + 3-oxo-cis-myristol-7-eoyl-[acyl-carrier protein] ⇌ NADP + (R)-3-hydroxy-cis-myristol-7-eoyl-[acyl-carrier protein]  (cytosol)
   Genes: CP036170_1_589

27. 3-hydroxyacyl-[acyl-carrier-protein] dehydratase (n-C14:1), EC 4.2.1.59
   (R)-3-hydroxy-cis-myristol-7-eoyl-[acyl-carrier protein] → H2O + trans-3-cis-7-myristoleoyl-[acyl-carrier protein]  (cytosol)

28. enoyl-[acyl-carrier-protein] reductase (NADH) (n-C14:1), EC 1.3.1.9
   H+ + NADH + trans-3-cis-7-myristoleoyl-[acyl-carrier protein] ⇌ NAD + Tetradecenoyl-ACP  (cytosol)
   Genes: CP036170_1_591

29. 3-oxoacyl-[acyl-carrier-protein] synthase (n-C16:1), EC 2.3.1.179, 2.3.1.41
   H+ + Malonyl-acyl-carrierprotein- + Tetradecenoyl-ACP → CO2 + ACP + 3-oxo-cis-palm-9-eoyl-[acyl-carrier protein]  (cytosol)
   Genes: CP036170_1_588

30. 3-oxoacyl-[acyl-carrier-protein] reductase (n-C16:1), EC 1.1.1.100
   H+ + NADPH + 3-oxo-cis-palm-9-eoyl-[acyl-carrier protein] ⇌ NADP + (R)-3-hydroxy-cis-palm-9-eoyl-[acyl-carrier protein]  (cytosol)
   Genes: CP036170_1_589

31. 3-hydroxyacyl-[acyl-carrier-protein] dehydratase (n-C16:1), EC 4.2.1.59
   (R)-3-hydroxy-cis-palm-9-eoyl-[acyl-carrier protein] → H2O + trans-3-cis-9-palmitoleoyl-[acyl-carrier protein]  (cytosol)

32. enoyl-[acyl-carrier-protein] reductase (NADH) (n-C16:1), EC 1.3.1.9
   H+ + NADH + trans-3-cis-9-palmitoleoyl-[acyl-carrier protein] ⇌ NAD + Hexadecenoyl-ACP  (cytosol)
   Genes: CP036170_1_591

33. 3-oxoacyl-[acyl-carrier-protein] synthase (n-C18:1), EC 2.3.1.179, 2.3.1.41
   H+ + Malonyl-acyl-carrierprotein- + Hexadecenoyl-ACP → CO2 + ACP + 3-oxo-cis-vacc-11-enoyl-[acyl-carrier protein]  (cytosol)
   Genes: CP036170_1_588

34. 3-oxoacyl-[acyl-carrier-protein] reductase (n-C18:1), EC 1.1.1.100
   H+ + NADPH + 3-oxo-cis-vacc-11-enoyl-[acyl-carrier protein] ⇌ NADP + (R)-3-hydroxy-cis-vacc-11-enoyl-[acyl-carrier protein]  (cytosol)
   Genes: CP036170_1_589

35. 3-hydroxyacyl-[acyl-carrier-protein] dehydratase (n-C18:1), EC 4.2.1.59
   (R)-3-hydroxy-cis-vacc-11-enoyl-[acyl-carrier protein] → H2O + trans-3-cis-11-vacceoyl-[acyl-carrier protein]  (cytosol)

36. enoyl-[acyl-carrier-protein] reductase (NADH) (n-C18:1), EC 1.3.1.9
   H+ + NADH + trans-3-cis-11-vacceoyl-[acyl-carrier protein] ⇌ NAD + Octadecenoyl-ACP  (cytosol)
   Genes: CP036170_1_591

37. 3-oxoacyl-[acyl-carrier-protein] synthase (n-C18:0), EC 2.3.1.179, 2.3.1.41
   H+ + Malonyl-acyl-carrierprotein- + Palmitoyl-ACP → CO2 + ACP + 3-Oxooctadecanoyl-[acyl-carrier protein]  (cytosol)
   Genes: CP036170_1_588

38. 3-oxoacyl-[acyl-carrier-protein] reductase (n-C18:0), EC 1.1.1.100
   H+ + NADPH + 3-Oxooctadecanoyl-[acyl-carrier protein] ⇌ NADP + R-3-Hydroxyoctadecanoyl-acyl-carrierprotein-  (cytosol)
   Genes: CP036170_1_589

39. 3-hydroxyacyl-[acyl-carrier-protein] dehydratase (n-C18:0), EC 4.2.1.59
   R-3-Hydroxyoctadecanoyl-acyl-carrierprotein- → H2O + trans-octadec-2-enoyl-[acyl-carrier protein]  (cytosol)

40. b-ketoacyl synthetase (Iso-C14:0), EC 2.3.1.179, 2.3.1.41
   12 H+ + 8 NADPH + 4 Malonyl-acyl-carrierprotein- + Iso-C6:0 ACP → 4 H2O + 4 CO2 + 8 NADP + 4 ACP + Iso-C14:0 ACP  (cytosol)
   Genes: CP036170_1_588

41. b-ketoacyl synthetase (Iso-C15:0), EC 2.3.1.179, 2.3.1.41
   12 H+ + 8 NADPH + 4 Malonyl-acyl-carrierprotein- + Iso-C7:0 ACP → 4 H2O + 4 CO2 + 8 NADP + 4 ACP + iso-C15:0 ACP  (cytosol)
   Genes: CP036170_1_588

42. b-ketoacyl synthetase (C15:0), EC 2.3.1.179, 2.3.1.41
   15 H+ + 10 NADPH + 5 Malonyl-acyl-carrierprotein- + Fatty Acid (n-C5:0 ACP) → 5 H2O + 5 CO2 + 10 NADP + 5 ACP + pentadecanoyl-ACP (n-C15:0ACP)  (cytosol)
   Genes: CP036170_1_588

43. b-ketoacyl synthetase (Iso-C16:0), EC 2.3.1.179, 2.3.1.41
   15 H+ + 10 NADPH + 5 Malonyl-acyl-carrierprotein- + Iso-C6:0 ACP → 5 H2O + 5 CO2 + 10 NADP + 5 ACP + Iso-C16:0 ACP  (cytosol)
   Genes: CP036170_1_588

44. b-ketoacyl synthetase (C17:0), EC 2.3.1.179, 2.3.1.41
   18 H+ + 12 NADPH + 6 Malonyl-acyl-carrierprotein- + Fatty Acid (n-C5:0 ACP) → 6 H2O + 6 CO2 + 12 NADP + 6 ACP + heptadecanoyl-ACP (n-C17:0ACP)  (cytosol)
   Genes: CP036170_1_588

45. (3R)-3-Hydroxybutanoyl-[acyl-carrier-protein] hydro-lyase, EC 4.2.1.59
   (R)-3-Hydroxybutanoyl-[acyl-carrier protein] → H2O + But-2-enoyl-[acyl-carrier protein]  (cytosol)

46. Butyryl-[acyl-carrier protein]:malonyl-CoA C-acyltransferase(decarboxylating, oxoacyl- and enoyl-reducing), EC 1.3.1.9
   H+ + NADH + But-2-enoyl-[acyl-carrier protein] → NAD + Butyryl-ACP  (cytosol)
   Genes: CP036170_1_1381 or CP036170_1_591

47. 3-hydroxyacyl-[acyl-carrier-protein] dehydratase (n-C4:0), EC 4.2.1.59
   (R)-3-Hydroxyacyl-[acyl-carrier protein] ⇌ H2O + But-2-enoyl-[acyl-carrier protein]  (cytosol)

48. (3R)-3-Hydroxybutanoyl-[acyl-carrier-protein] hydro-lyase, EC 2.3.1.85, 2.3.1.86
   D-3-Hydroxyhexanoyl-[acp] ⇌ H2O + (2E)-Hexenoyl-[acp]  (cytosol)
   Genes: CP036170_1_1381 or CP036170_1_589

49. Hexanoyl-[acyl-carrier protein]:malonyl-CoA C-acyltransferase(decarboxylating, oxoacyl- and enoyl-reducing), EC 1.3.1.9
   H+ + NADH + (2E)-Hexenoyl-[acp] → NAD + Hexanoyl-ACP  (cytosol)
   Genes: CP036170_1_1381 or CP036170_1_591

50. (3R)-3-Hydroxypalmitoyl-[acyl-carrier-protein] hydro-lyase, EC 2.3.1.85, 2.3.1.86
   R-3-hydroxypalmitoyl-acyl-carrierprotein- ⇌ H2O + (2E)-Hexadecenoyl-[acp]  (cytosol)
   Genes: CP036170_1_1381 or CP036170_1_589

51. Hexadecanoyl-[acyl-carrier protein]:malonyl-CoA C-acyltransferase(decarboxylating, oxoacyl- and enoyl-reducing), EC 1.3.1.9
   H+ + NADH + (2E)-Hexadecenoyl-[acp] → NAD + hexadecanoyl-acp  (cytosol)
   Genes: CP036170_1_1381 or CP036170_1_591

52. trans hexadecenoyl-[acp] reductase, EC 1.3.1.9
   H+ + NADH + (2E)-Hexadecenoyl-[acp] → NAD + Palmitoyl-ACP  (cytosol)
   Genes: CP036170_1_591

53. (3R)-3-Hydroxybutanoyl-[acyl-carrier-protein] hydro-lyase, EC 2.3.1.85, 2.3.1.86
   (R)-3-Hydroxyoctanoyl-[acyl-carrier protein] → H2O + (2E)-Octenoyl-[acp]  (cytosol)
   Genes: CP036170_1_1381 or CP036170_1_589

54. Octanoyl-[acyl-carrier protein]:malonyl-CoA C-acyltransferase(decarboxylating, oxoacyl- and enoyl-reducing), EC 1.3.1.9
   H+ + NADH + (2E)-Octenoyl-[acp] → NAD + Octanoyl-ACP  (cytosol)
   Genes: CP036170_1_1381 or CP036170_1_591

55. (3R)-3-Hydroxypalmitoyl-[acyl-carrier-protein] hydro-lyase, EC 2.3.1.85, 2.3.1.86
   HMA ⇌ H2O + (2E)-Tetradecenoyl-[acp]  (cytosol)
   Genes: CP036170_1_1381 or CP036170_1_589

56. Tetradecanoyl-[acyl-carrier protein]:malonyl-CoA C-acyltransferase(decarboxylating, oxoacyl- and enoyl-reducing), EC 1.3.1.9
   H+ + NADH + (2E)-Tetradecenoyl-[acp] → NAD + Myristoyl-ACP  (cytosol)
   Genes: CP036170_1_1381 or CP036170_1_591

57. 4-methyl-3-oxo-hexanoyl-ACP:NADP+ oxidoreductase, EC 1.1.1.100
   H+ + NADPH + 4-methyl-3-oxo-hexanoyl-ACP ⇌ NADP + 4-methyl-3-hydroxy-hexanoyl-ACP  (cytosol)
   Genes: CP036170_1_589

58. 6-methyl-3-oxo-octanoyl-ACP:NADP+ oxidoreductase, EC 1.1.1.100
   H+ + NADPH + 6-methyl-3-oxo-octanoyl-ACP ⇌ NADP + 6-methyl-3-hydroxy-octanoyl-ACP  (cytosol)
   Genes: CP036170_1_589

59. 8-methyl-3-oxo-decanoyl-ACP:NADP+ oxidoreductase, EC 1.1.1.100
   H+ + NADPH + 8-methyl-3-oxo-decanoyl-ACP ⇌ NADP + 8-methyl-3-hydroxy-decanoyl-ACP  (cytosol)
   Genes: CP036170_1_589

60. 10-methyl-3-oxo-dodecanoyl-ACP:NADP+ oxidoreductase, EC 1.1.1.100
   H+ + NADPH + 10-methyl-3-oxo-dodecanoyl-ACP ⇌ NADP + 10-methyl-3-hydroxy-dodecanoyl-ACP  (cytosol)
   Genes: CP036170_1_589

61. 12-methyl-3-oxo-tetra-decanoyl-ACP:NADP+ oxidoreductase, EC 1.1.1.100
   H+ + NADPH + 12-methyl-3-oxo-tetra-decanoyl-ACP ⇌ NADP + 12-methyl-3-hydroxy-tetra-decanoyl-ACP  (cytosol)
   Genes: CP036170_1_589

62. 14-methyl-3-oxo-hexa-decanoyl-ACP:NADP+ oxidoreductase, EC 1.1.1.100
   H+ + NADPH + 14-methyl-3-oxo-hexa-decanoyl-ACP ⇌ NADP + 14-methyl-3-hydroxy-hexa-decanoyl-ACP  (cytosol)
   Genes: CP036170_1_589

63. 5-methyl-3-oxo-hexanoyl-ACP:NADP+ oxidoreductase, EC 1.1.1.100
   H+ + NADPH + 5-methyl-3-oxo-hexanoyl-ACP ⇌ NADP + 5-methyl-3-hydroxy-hexanoyl-ACP  (cytosol)
   Genes: CP036170_1_589

64. 7-methyl-3-oxo-octanoyl-ACP:NADP+ oxidoreductase, EC 1.1.1.100
   H+ + NADPH + 7-methyl-3-oxo-octanoyl-ACP ⇌ NADP + 7-methyl-3-hydroxy-octanoyl-ACP  (cytosol)
   Genes: CP036170_1_589

65. 9-methyl-3-oxo-decanoyl-ACP:NADP+ oxidoreductase, EC 1.1.1.100
   H+ + NADPH + 9-methyl-3-oxo-decanoyl-ACP ⇌ NADP + 9-methyl-3-hydroxy-decanoyl-ACP  (cytosol)
   Genes: CP036170_1_589

66. 11-methyl-3-oxo-dodecanoyl-ACP:NADP+ oxidoreductase, EC 1.1.1.100
   H+ + NADPH + 11-methyl-3-oxo-dodecanoyl-ACP ⇌ NADP + 11-methyl-3-hydroxy-dodecanoyl-ACP  (cytosol)
   Genes: CP036170_1_589

67. 13-methyl-3-oxo-tetra-decanoyl-ACP:NADP+ oxidoreductase, EC 1.1.1.100
   H+ + NADPH + 13-methyl-3-oxo-tetra-decanoyl-ACP ⇌ NADP + 13-methyl-3-hydroxy-tetra-decanoyl-ACP  (cytosol)
   Genes: CP036170_1_589

68. 15-methyl-3-oxo-hexa-decanoyl-ACP:NADP+ oxidoreductase, EC 1.1.1.100
   H+ + NADPH + 15-methyl-3-oxo-hexa-decanoyl-ACP ⇌ NADP + 15-methyl-3-hydroxy-hexa-decanoyl-ACP  (cytosol)
   Genes: CP036170_1_589

69. 4-methyl-3-oxo-pentanoyl-ACP:NADP+ oxidoreductase, EC 1.1.1.100
   H+ + NADPH + 4-methyl-3-oxo-pentanoyl-ACP ⇌ NADP + 4-methyl-3-hydroxy-pentanoyl-ACP  (cytosol)
   Genes: CP036170_1_589

70. 6-methyl-3-oxo-heptanoyl-ACP:NADP+ oxidoreductase, EC 1.1.1.100
   H+ + NADPH + 6-methyl-3-oxo-heptanoyl-ACP ⇌ NADP + 6-methyl-3-hydroxy-heptanoyl-ACP  (cytosol)
   Genes: CP036170_1_589

71. 8-methyl-3-oxo-nonanoyl-ACP:NADP+ oxidoreductase, EC 1.1.1.100
   H+ + NADPH + 8-methyl-3-oxo-nonanoyl-ACP ⇌ NADP + 8-methyl-3-hydroxy-nonanoyl-ACP  (cytosol)
   Genes: CP036170_1_589

72. 10-methyl-3-oxo-undecanoyl-ACP:NADP+ oxidoreductase, EC 1.1.1.100
   H+ + NADPH + 10-methyl-3-oxo-undecanoyl-ACP ⇌ NADP + 10-methyl-3-hydroxy-undecanoyl-ACP  (cytosol)
   Genes: CP036170_1_589

73. 12-methyl-3-oxo-tridecanoyl-ACP:NADP+ oxidoreductase, EC 1.1.1.100
   H+ + NADPH + 12-methyl-3-oxo-tridecanoyl-ACP ⇌ NADP + 12-methyl-3-hydroxy-tridecanoyl-ACP  (cytosol)
   Genes: CP036170_1_589

74. 14-methyl-3-oxo-pentadecanoyl-ACP:NADP+ oxidoreductase, EC 1.1.1.100
   H+ + NADPH + 14-methyl-3-oxo-pentadecanoyl-ACP ⇌ NADP + 14-methyl-3-hydroxy-pentadecanoyl-ACP  (cytosol)
   Genes: CP036170_1_589

75. 3-Hydroxyoctodecanoyl-ACP:NADP+ oxidoreductase, EC 1.1.1.100
   H+ + NADPH + 3-Oxooctodecanoyl-ACP ⇌ NADP + 3-Hydroxyoctodecanoyl-ACP  (cytosol)
   Genes: CP036170_1_589

76. acyl-[acyl-carrier-protein]:NAD+ oxidoreductase, EC 1.3.1.9
   H+ + NADH + trans-2,3-Dehydroacyl-[acyl-carrier protein] → NAD + Acyl-[acyl-carrier protein]  (cytosol)
   Genes: CP036170_1_591

77. S-Adenosyl-L-methionine:unsaturated-phospholipid methyltransferase (cyclizing), EC 2.1.1.79
   S-Adenosyl-L-methionine + Phospholipid olefinic fatty acid → H+ + S-Adenosyl-homocysteine + Phospholipid cyclopropane fatty acid  (cytosol)
   Genes: CP036170_1_1454

78. (3R)-3-Hydroxypalmitoyl-[acyl-carrier protein] hydro-lyase, EC 4.2.1.59
   R-3-hydroxypalmitoyl-acyl-carrierprotein- ⇌ H2O + 2-Hexadecenoyl-[acyl-carrier protein]  (cytosol)

79. rxn07579, EC 1.3.1.9
   H+ + NADH + (2E)-Octadecenoyl-[acp] → NAD + Stearoyl-[acyl-carrier protein]  (cytosol)
   Genes: CP036170_1_591

80. cyclopropane fatty acid synthase (Phosphatidylethanolamine, n-C16:0), EC 2.1.1.79
   2 S-Adenosyl-L-methionine + phosphatidylethanolamine dihexadec-9enoyl → 3 H+ + 2 S-Adenosyl-homocysteine + cyclopropane phosphatidylethanolamine dihexadec-9,10-cyclo-anoyl  (cytosol)
   Genes: CP036170_1_1454

81. cyclopropane fatty acid synthase (Phosphatidylglycerol, n-C16:0), EC 2.1.1.79
   2 S-Adenosyl-L-methionine + Phosphatidylglycerol dihexadec-9-enoyl → 2 H+ + 2 S-Adenosyl-homocysteine + cyclopropane phosphatidylglycerol dihexadec-9,10-cyclo-anoyl  (cytosol)
   Genes: CP036170_1_1454

82. cyclopropane fatty acid synthase (Phosphatidylethanolamine, n-C18:0), EC 2.1.1.79
   2 S-Adenosyl-L-methionine + phosphatidylethanolamine dioctadec-11-enoyl → 3 H+ + 2 S-Adenosyl-homocysteine + cyclopropane phosphatidylethanolamine dioctadec-11,12-cyclo-anoyl  (cytosol)
   Genes: CP036170_1_1454

83. cyclopropane fatty acid synthase (Phosphatidylglycerol, n-C18:0), EC 2.1.1.79
   2 S-Adenosyl-L-methionine + Phosphatidylglycerol dioctadec-11-enoyl → 2 H+ + 2 S-Adenosyl-homocysteine + cyclopropane phosphatidylglycerol dioctadec-11,12-cyclo-anoyl  (cytosol)
   Genes: CP036170_1_1454

84. butanoyl-CoA:carbon-dioxide ligase (ADP-forming), EC 6.4.1.3
   4 H+ + ATP + H2CO3 + Butyryl-CoA → Phosphate + ADP + Ethylmalonyl-CoA  (cytosol)
   Genes: CP036170_1_3153

Subsystem: mycolate biosynthesis